One subsystem of Path2Models BMID000000140473, a genome-scale metabolic model of Alicycliphilus denitrificans (strain JCM 14587 / BC): 11 reactions and 20 genes.
The model assigns no subsystems; reactions are grouped by the KEGG pathway of their KEGG reaction, so a group may be only a fragment of its pathway. Arrows are two-way because the pipeline did not curate directions.

reaction | equation | compartment | EC | gene rule | PMID
4-Maleylacetoacetate cis-trans-isomerase | 4-maleylacetoacetate <=> 4-fumarylacetoacetate(2-) | intracellular | 5.2.1.2 | Alide_2258 or MetaCyc_GHGY_1790_MONOMER or MetaCyc_GHGY_2292_MONOMER | -
4-fumarylacetoacetate fumarylhydrolase | H2O + 4-fumarylacetoacetate(2-) <=> H(+) + acetoacetate + fumarate(2-) | intracellular | 3.7.1.2 | Alide_0519 or Alide_1766 or MetaCyc_GHGY_525_MONOMER or MetaCyc_GHGY_1636_MONOMER or MetaCyc_GHGY_1791_MONOMER or MetaCyc_GHGY_2291_MONOMER or MetaCyc_GHGY_3990_MONOMER | -
Phenylacetaldehyde:NAD+ oxidoreductase | H2O + phenylacetaldehyde + NAD(+) <=> 2 H(+) + NADH(2-) + phenylacetate | intracellular | 1.2.1.39, 1.2.1.5 | Alide_2912 | -
2-phenylacetamide amidohydrolase | H(+) + H2O + 2-phenylacetamide <=> H(+) + NH4(+) + phenylacetate | intracellular | 3.5.1.4 | Alide_3239 | -
phenylacetonitrile aminohydrolase | 2 H2O + phenylacetonitrile <=> NH4(+) + phenylacetate | intracellular | 3.5.5.1 | Alide_4241 | -
R05551 | H2O + acrylamide <=> acrylate + NH4(+) | intracellular | 3.5.1.4, 3.5.1.49 | Alide_3239 or MetaCyc_GHGY_295_MONOMER or MetaCyc_GHGY_981_MONOMER or MetaCyc_GHGY_1478_MONOMER or MetaCyc_GHGY_2071_MONOMER or MetaCyc_GHGY_3288_MONOMER | -
2-hydroxy-6-oxoocta-2,4,7-trienoate formylhydrolase | H2O + 2-Hydroxy-6-oxoocta-2,4,7-trienoate <=> H(+) + acrylate + 2-Hydroxy-2,4-pentadienoate | intracellular | 3.7.1.9 | Alide_0336 | -
Acrylonitrile aminohydrolase | H(+) + 2 H2O + acrylonitrile <=> H(+) + acrylate + NH4(+) | intracellular | 3.5.5.1, 3.5.5.5, 3.5.5.7 | - | -
R05404 | H(+) + 2-Hydroxy-6-oxoocta-2,4,7-trienoate <=> dioxygen + 3-Vinylcatechol | intracellular | 1.13.11.2 | Alide_0330 | -
Homogentisate:oxygen 1,2-oxidoreductase (decyclizing) | H(+) + 4-maleylacetoacetate <=> homogentisate + dioxygen | intracellular | 1.13.11.5 | - | -
acrylamide hydro-lyase | H2O + acrylonitrile <=> acrylamide | intracellular | 4.2.1.66, 4.2.1.84 | - | -

Subsystem: Styrene degradation